One subsystem of 1262997.0 (lanl/friendlyNets), a genome-scale metabolic model of Firmicutes bacterium CAG:582: 73 reactions and 7 genes.
The model file names no subsystems; reactions are grouped by the subsystem or pathway that their identifiers have in BiGG, VMH, KEGG or MetaCyc, so a group may be only a fragment of its pathway.

1. Lead (Pb+2) ABC transporter
   Pb [cytosol] + H2O [cytosol] + ATP [cytosol] -> Pb [extracellular space] + ADP [cytosol] + Phosphate [cytosol] + H+ [cytosol]
   Genes: CDB27900.1 or CDB28485.1 or CDB27852.1

2. oligopeptide-transporting ATPase, EC 3.6.3.23, 3.A.1.5.-
   L-alanylglycine [extracellular space] + H2O [cytosol] + ATP [cytosol] -> L-alanylglycine [cytosol] + ADP [cytosol] + Phosphate [cytosol] + H+ [cytosol]
   Genes: CDB27792.1

3. Dipeptide transport via ABC system (ala-thr), EC 3.A.1.5.-
   ala-L-Thr-L [extracellular space] + H2O [cytosol] + ATP [cytosol] -> ala-L-Thr-L [cytosol] + ADP [cytosol] + Phosphate [cytosol] + H+ [cytosol]
   Genes: CDB27792.1

4. Dipeptide transport via ABC system (ala-glu), EC 3.A.1.5.-
   ala-L-glu-L [extracellular space] + H2O [cytosol] + ATP [cytosol] -> ala-L-glu-L [cytosol] + ADP [cytosol] + Phosphate [cytosol] + H+ [cytosol]
   Genes: CDB27792.1

5. Cadmium-translocating P-type ATPase, EC 3.6.3.3, 3.6.3.46, 3.A.3.-.-
   Cd2+ [cytosol] + H2O [cytosol] + ATP [cytosol] -> Cd2+ [extracellular space] + ADP [cytosol] + Phosphate [cytosol] + H+ [cytosol]
   Genes: CDB27900.1 or CDB28485.1 or CDB27852.1

6. oligopeptide-transporting ATPase, EC 3.6.3.23, 3.A.1.5.-
   Cys-Gly [extracellular space] + H2O [cytosol] + ATP [cytosol] -> Cys-Gly [cytosol] + ADP [cytosol] + Phosphate [cytosol] + H+ [cytosol]
   Genes: CDB27792.1

7. oligopeptide-transporting ATPase, EC 3.6.3.23, 3.A.1.5.-
   Gly-Met [extracellular space] + H2O [cytosol] + ATP [cytosol] -> Gly-Met [cytosol] + ADP [cytosol] + Phosphate [cytosol] + H+ [cytosol]
   Genes: CDB27792.1

8. phosphate-transporting ATPase, EC 3.6.3.27, 3.A.1.7.-, 7.3.2.1
   Phosphate [extracellular space] + H2O [cytosol] + ATP [cytosol] -> ADP [cytosol] + 2 Phosphate [cytosol] + H+ [cytosol]
   Genes: CDB28481.1 or CDB28202.1

9. cytochrome oxidase bo3 (ubiquinol-8: 2.5 protons)
   0.5 O2 [cytosol] + Ubiquinol-8 [cytosol] + 2.5 H+ [cytosol] -> 2.5 H+ [extracellular space] + Ubiquinone-8 [cytosol] + H2O [cytosol]
   Genes: CDB28583.1

10. oligopeptide-transporting ATPase, EC 3.6.3.23, 3.A.1.5.-
   ala-L-asp-L [extracellular space] + H2O [cytosol] + ATP [cytosol] -> ala-L-asp-L [cytosol] + ADP [cytosol] + Phosphate [cytosol] + H+ [cytosol]
   Genes: CDB27792.1

11. Gly-Phe ABC transporters, EC 3.A.1.5.-
   Gly-Phe [extracellular space] + H2O [cytosol] + ATP [cytosol] -> ADP [cytosol] + Phosphate [cytosol] + H+ [cytosol] + Gly-Phe [cytosol]
   Genes: CDB27792.1

12. Gly-Cys ABC transporters, EC 3.A.1.5.-
   Gly-Cys [extracellular space] + H2O [cytosol] + ATP [cytosol] -> ADP [cytosol] + Phosphate [cytosol] + H+ [cytosol] + Gly-Cys [cytosol]
   Genes: CDB27792.1

13. oligopeptide-transporting ATPase, EC 3.6.3.23, 3.A.1.5.-
   Gly-Gln [extracellular space] + H2O [cytosol] + ATP [cytosol] -> ADP [cytosol] + Phosphate [cytosol] + H+ [cytosol] + Gly-Gln [cytosol]
   Genes: CDB27792.1

14. Gly-Try ABC transporters, EC 3.A.1.5.-
   Gly-Tyr [extracellular space] + H2O [cytosol] + ATP [cytosol] -> ADP [cytosol] + Phosphate [cytosol] + H+ [cytosol] + Gly-Tyr [cytosol]
   Genes: CDB27792.1

15. Mercury (Hg+2) ABC transporter (periplasm)
   Hg2+ [cytosol] + H2O [cytosol] + ATP [cytosol] -> Hg2+ [extracellular space] + ADP [cytosol] + Phosphate [cytosol] + H+ [cytosol]
   Genes: CDB27900.1 or CDB28485.1 or CDB27852.1

16. oligopeptide-transporting ATPase, EC 3.6.3.23, 3.A.1.5.-
   Ala-Leu [extracellular space] + H2O [cytosol] + ATP [cytosol] -> ADP [cytosol] + Phosphate [cytosol] + H+ [cytosol] + Ala-Leu [cytosol]
   Genes: CDB27792.1

17. oligopeptide-transporting ATPase, EC 3.6.3.23
   gly-asp-L [extracellular space] + H2O [cytosol] + ATP [cytosol] -> ADP [cytosol] + Phosphate [cytosol] + H+ [cytosol] + gly-asp-L [cytosol]
   Genes: CDB27792.1

18. Dipeptide transport via ABC system (gly-pro-L), EC 3.A.1.5.-
   gly-pro-L [extracellular space] + H2O [cytosol] + ATP [cytosol] -> ADP [cytosol] + Phosphate [cytosol] + H+ [cytosol] + gly-pro-L [cytosol]
   Genes: CDB27792.1

19. Gly-Leu ABC transporters, EC 3.A.1.5.-
   Gly-Leu [extracellular space] + H2O [cytosol] + ATP [cytosol] -> ADP [cytosol] + Phosphate [cytosol] + H+ [cytosol] + Gly-Leu [cytosol]
   Genes: CDB27792.1

20. Dipeptide transport via ABC system (gly-glu)
   gly-glu-L [extracellular space] + H2O [cytosol] + ATP [cytosol] -> ADP [cytosol] + Phosphate [cytosol] + H+ [cytosol] + gly-glu-L [cytosol]
   Genes: CDB27792.1

21. oligopeptide-transporting ATPase, EC 3.6.3.23, 3.A.1.5.-
   Ala-Gln [extracellular space] + H2O [cytosol] + ATP [cytosol] -> ADP [cytosol] + Phosphate [cytosol] + H+ [cytosol] + Ala-Gln [cytosol]
   Genes: CDB27792.1

22. Dipeptide transport via ABC system (met-ala), EC 3.A.1.5.-
   met-L-ala-L [extracellular space] + H2O [cytosol] + ATP [cytosol] -> ADP [cytosol] + Phosphate [cytosol] + H+ [cytosol] + met-L-ala-L [cytosol]
   Genes: CDB27792.1

23. Dipeptide transport via ABC system (gly-asn), EC 3.A.1.5.-
   gly-asn-L [extracellular space] + H2O [cytosol] + ATP [cytosol] -> gly-asn-L [cytosol] + ADP [cytosol] + Phosphate [cytosol] + H+ [cytosol]
   Genes: CDB27792.1

24. oligopeptide-transporting ATPase, EC 3.6.3.23, 3.A.1.5.-
   Ala-His [extracellular space] + H2O [cytosol] + ATP [cytosol] -> ADP [cytosol] + Phosphate [cytosol] + H+ [cytosol] + Ala-His [cytosol]
   Genes: CDB27792.1

25. H2Ot5
   H2O [cytosol] -> H2O [extracellular space]

26. Mg2+-importing ATPase, EC 3.6.3.2, 7.2.2.m
   Mg [extracellular space] + H2O [cytosol] + ATP [cytosol] -> Mg [cytosol] + ADP [cytosol] + Phosphate [cytosol] + H+ [cytosol]

27. ATP phosphohydrolase (ferric-ion-transporting), EC 3.6.3.30, 7.2.2.e
   fe3 [extracellular space] + H2O [cytosol] + ATP [cytosol] -> fe3 [cytosol] + ADP [cytosol] + Phosphate [cytosol] + H+ [cytosol]

28. O2 transport via diffusion
   O2 [extracellular space] <-> O2 [cytosol]

29. 4-Hydroxybenzoate transport via proton symport
   H+ [extracellular space] + 4-Hydroxybenzoate [extracellular space] -> 4-Hydroxybenzoate [cytosol] + H+ [cytosol]

30. CoA transporter
   CoA [extracellular space] -> CoA [cytosol]

31. Glycogen transport via proton symport
   H+ [extracellular space] + Glycogen [extracellular space] -> Glycogen [cytosol] + H+ [cytosol]

32. Transport of putrescine, extracellular
   H+ [extracellular space] + Putrescine [extracellular space] -> H+ [cytosol] + Putrescine [cytosol]

33. calcium transport in/out via proton antiporter, EC 2.A.19.-.-
   Ca2+ [extracellular space] + H+ [cytosol] -> Ca2+ [cytosol] + H+ [extracellular space]

34. GTP transport via diffusion (extracellular to periplasm)
   GTP [extracellular space] -> GTP [cytosol]

35. zinc (Zn+2) transport out via proton antiport (periplasm)
   Zn2+ [extracellular space] + H+ [cytosol] -> Zn2+ [cytosol] + H+ [extracellular space]

36. Trimetaphosphate transport in via proton symport
   H+ [extracellular space] + Thiamine phosphate [extracellular space] -> Thiamine phosphate [cytosol] + H+ [cytosol]

37. Transport of 7,8-diaminononanoate, extracellular
   7-8-Diaminononanoate [cytosol] + H+ [cytosol] -> H+ [extracellular space] + 7-8-Diaminononanoate [extracellular space]

38. S-adenosylmethionine permease SAM3
   S-Adenosyl-L-methionine [extracellular space] + H+ [extracellular space] -> S-Adenosyl-L-methionine [cytosol] + H+ [cytosol]

39. Branched chain amino acid:H+ symporter (Isoleucine)
   H+ [extracellular space] + L-Isoleucine [extracellular space] -> H+ [cytosol] + L-Isoleucine [cytosol]

40. dTTP reversible uniport
   TTP [extracellular space] -> TTP [cytosol]

41. ARGt2
   L-Arginine [extracellular space] + H+ [extracellular space] -> L-Arginine [cytosol] + H+ [cytosol]

42. 4-Aminobenzoate mitochondrial transport via symport
   H+ [extracellular space] + ABEE [extracellular space] -> H+ [cytosol] + ABEE [cytosol]

43. riboflavin transport in via proton symport
   H+ [extracellular space] + Riboflavin [extracellular space] -> H+ [cytosol] + Riboflavin [cytosol]

44. Heme transport via ABC system
   H2O [cytosol] + ATP [cytosol] + Heme [extracellular space] -> ADP [cytosol] + Phosphate [cytosol] + Heme [cytosol] + H+ [cytosol]

45. GABA-specific permease
   H+ [extracellular space] + 5-Aminolevulinate [extracellular space] -> H+ [cytosol] + 5-Aminolevulinate [cytosol]

46. L-lysine transport in via proton symport (periplasm)
   L-Lysine [extracellular space] + H+ [extracellular space] -> L-Lysine [cytosol] + H+ [cytosol]

47. L-tryptophan transport in via proton symport, EC 2.A.3.1.-
   L-Tryptophan [extracellular space] + H+ [extracellular space] -> L-Tryptophan [cytosol] + H+ [cytosol]

48. NADP transporter
   NADP [extracellular space] -> NADP [cytosol]

49. Phosphoryl Choline transport in via proton symport
   H+ [extracellular space] + Phosphocholine [extracellular space] -> Phosphocholine [cytosol] + H+ [cytosol]

50. Tripolyphosphate transport in via proton symport
   H+ [extracellular space] + Triphosphate [extracellular space] -> H+ [cytosol] + Triphosphate [cytosol]

51. manganese transport in via proton symport, EC 2.A.55.-.-
   Mn2+ [extracellular space] + H+ [extracellular space] -> Mn2+ [cytosol] + H+ [cytosol]

52. cobalt (Co+2) transport via diffusion (extracellular to periplasm)
   Co2+ [extracellular space] -> Co2+ [cytosol]

53. spermidine transport in via proton antiport
   H+ [cytosol] + Spermidine [extracellular space] -> H+ [extracellular space] + Spermidine [cytosol]

54. Transport of 8-amino-7-oxononanoate, extracellular
   H+ [extracellular space] + 8-Amino-7-oxononanoate [extracellular space] -> H+ [cytosol] + 8-Amino-7-oxononanoate [cytosol]

55. Dinucleoside transport (dATP)
   dATP [extracellular space] -> dATP [cytosol]

56. M-diaminopimelic acid ABC transport (periplasm), EC 7.4.2.-
   H2O [cytosol] + ATP [cytosol] + meso-2,6-Diaminopimelate [extracellular space] -> ADP [cytosol] + Phosphate [cytosol] + H+ [cytosol] + meso-2,6-Diaminopimelate [cytosol]

57. potassium transport out via proton antiport, EC 2.A.37.-.-
   H+ [cytosol] + K+ [extracellular space] -> H+ [extracellular space] + K+ [cytosol]

58. L-valine transport in via proton symport
   H+ [extracellular space] + L-Valine [extracellular space] -> H+ [cytosol] + L-Valine [cytosol]

59. folate transport via proton simport
   H+ [extracellular space] + Folate [extracellular space] -> H+ [cytosol] + Folate [cytosol]

60. 1,2 diacylglycerol transport via flipping (periplasm to cytoplasm, n-C18:0)
   1,2-Diacyl-sn-glycerol dioctadecanoyl [extracellular space] -> 1,2-Diacyl-sn-glycerol dioctadecanoyl [cytosol]

61. L-cystine transport via ABC system, EC 3.A.1.3.-
   H2O [cytosol] + ATP [cytosol] + L-Cystine [extracellular space] -> ADP [cytosol] + Phosphate [cytosol] + H+ [cytosol] + L-Cystine [cytosol]

62. Reduced glutathione via ABC system (periplasm), EC 7.4.2.i
   H2O [cytosol] + ATP [cytosol] + GSH [extracellular space] -> ADP [cytosol] + Phosphate [cytosol] + GSH [cytosol] + H+ [cytosol]

63. TRANS-RXNAVI-26732
   H2O [cytosol] + ATP [cytosol] + Glycerol [extracellular space] -> ADP [cytosol] + Phosphate [cytosol] + H+ [cytosol] + Glycerol [cytosol]

64. ATP phosphohydrolase (disaccharide-importing), EC 3.6.3.18
   H2O [cytosol] + ATP [cytosol] + Chitobiose [extracellular space] -> ADP [cytosol] + Phosphate [cytosol] + H+ [cytosol] + Chitobiose [cytosol]

65. D-alanyl-D-alanine (DalaDala) transport via ABC system (periplasm), EC 3.6.3.23
   H2O [cytosol] + ATP [cytosol] + Ala-Ala [extracellular space] -> ADP [cytosol] + Phosphate [cytosol] + H+ [cytosol] + Ala-Ala [cytosol]

66. Chloride/proton antiport
   H+ [cytosol] + 2 Cl- [extracellular space] -> H+ [extracellular space] + 2 Cl- [cytosol]

67. magnesium (Mg+2) transport in/out via proton antiport (periplasm)
   2 H+ [cytosol] + Mg [extracellular space] -> 2 H+ [extracellular space] + Mg [cytosol]

68. TRANS-RXNBWI-115525
   H+ [cytosol] + fe3 [extracellular space] -> H+ [extracellular space] + fe3 [cytosol]

69. Transport of Fe2+
   H+ [extracellular space] + Fe2+ [extracellular space] -> H+ [cytosol] + Fe2+ [cytosol]

70. Copper transport via ABC system
   Cu2+ [extracellular space] + H2O [cytosol] + ATP [cytosol] -> Cu2+ [cytosol] + ADP [cytosol] + Phosphate [cytosol] + H+ [cytosol]
   Genes: CDB27900.1 or CDB28485.1 or CDB27852.1

71. Copper-transporting ATPase, EC 3.6.3.-, 3.6.3.4, 3.A.3.-.-
   H2O [cytosol] + ATP [cytosol] + Cu2+ [cytosol] -> ADP [cytosol] + Phosphate [cytosol] + Cu2+ [extracellular space] + H+ [cytosol]
   Genes: CDB27900.1 or CDB28485.1 or CDB27852.1

72. cytochrome-aa oxidase (2 protons translocated)
   cytochrome-aa-red [cytosol] + 0.5 O2 [cytosol] + 4 H+ [cytosol] -> cytochrome-aa-ox [cytosol] + H2O [cytosol] + 2 H+ [extracellular space]

73. cytochrome-aa reductase (menaquinol: 2 protons)
   Menaquinol 8 [cytosol] + cytochrome-aa-ox [cytosol] -> 2 H+ [extracellular space] + Menaquinone 8 [cytosol] + cytochrome-aa-red [cytosol]

Genes: CDB27900.1, CDB28485.1, CDB27852.1, CDB27792.1, CDB28481.1, CDB28202.1, CDB28583.1

Subsystem: Transport